Aminosugar metabolism in Acinetobacter baumannii ABNIH18
Subsystem of AGORA2 Acinetobacter baumannii ABNIH18, a genome-scale metabolic model of Acinetobacter baumannii ABNIH18, version 2.01. It holds 7 reactions and 7 genes.

- D-Fructose 6-phosphate + L-glutamine → D-Glucosamine 6-phosphate + L-glutamate in the cytosol. Glutamine-Fructose-6-Phosphate Transaminase (EC 2.6.1.16), encoded by 1094482.3.1696.peg. MetaNetX MNXR100107.
- N-Acetyl-D-glucosamine 1-phosphate + H+ + UTP → Diphosphate + UDP-N-acetyl-alpha-D-glucosamine(2-) in the cytosol. UDP-N-Acetylglucosamine Diphosphorylase (EC 2.7.7.23), encoded by 1094482.3.1697_5_4.peg. MetaNetX MNXR105033.
- UDP-N-acetyl-alpha-D-glucosamine(2-) ⇌ UDP-N-acetyl-D-mannosamine in the cytosol. UDP-N-acetylglucosamine 2-epimerase (EC 5.1.3.14), encoded by ABNIH18_RS25025. MetaNetX MNXR55976.
- H2O + UDP-N-acetyl-alpha-D-glucosamine(2-) ⇌ N-acetyl-D-mannosamine + H+ + UDP in the cytosol. UDP-N-acetyl-D-glucosamine 2-epimerase (Hydrolysis) (EC 3.2.1.183, 5.1.3.14, 5.1.3.7), encoded by ABNIH18_RS25025. KEGG R00414; MetaNetX MNXR105025.
- UDP-N-acetyl-alpha-D-glucosamine(2-) ⇌ UDP-N-acetyl-D-galactosamine(2-) in the cytosol. UDP-N-Acetylglucosamine 4-Epimerase (EC 5.1.3.7), encoded by ABNIH18_RS29305 or ABNIH18_RS34800. MetaNetX MNXR55978.
- (R)-3-Hydroxytetradecanoyl-[acyl-carrier protein] + UDP-N-acetyl-alpha-D-glucosamine(2-) ⇌ acyl carrier protein + UDP-3-O-(3-hydroxytetradecanoyl)-N-acetylglucosamine in the cytosol. UDP-N-acetylglucosamine acyltransferase (EC 2.3.1.129), encoded by ABNIH18_RS29185. MetaNetX MNXR38095.
- Phosphoenolpyruvate + UDP-N-acetyl-alpha-D-glucosamine(2-) ⇌ phosphate + UDP-N-acetyl-3-O-(1-carboxyvinyl)-D-glucosamine in the cytosol. UDP-N-acetylglucosamine 1-carboxyvinyltransferase (EC 2.5.1.7), encoded by ABNIH18_RS38005. MetaNetX MNXR55980.

Genes: 1094482.3.1696.peg, ABNIH18_RS25025, ABNIH18_RS29305, ABNIH18_RS34800, ABNIH18_RS29185, ABNIH18_RS38005, 1094482.3.1697_5_4.peg